One subsystem of Lactobacillus helveticus strain D76 (Tjmoutinho/Lactobacillus), a genome-scale metabolic model of Lactobacillus helveticus: 18 reactions and 4 genes.
The model file names no subsystems; reactions are grouped by the subsystem or pathway that their identifiers have in BiGG, VMH, KEGG or MetaCyc, so a group may be only a fragment of its pathway.

1. Dodecanoyl-[acyl-carrier protein]:malonyl-CoA C-acyltransferase(decarboxylating, oxoacyl- and enoyl-reducing), EC 1.3.1.9, 2.3.1.86
   NADH + 2 H+ + (2E)-Dodecenoyl-[acp] -> NAD + Dodecanoyl-ACP  (cytosol)
   Genes: 1587__SBML_DOT*SBML_DOT__peg_._1781

2. dodecanoyl-[acyl-carrier-protein]:malonyl-[acyl-carrier-protein] C-acyltransferase (decarboxylating), EC 2.3.1.179, 2.3.1.180, 2.3.1.41
   Dodecanoyl-ACP + Malonyl-acyl-carrierprotein- -> CO2 + 3-oxotetradecanoyl-acp + ACP  (cytosol)
   Genes: 1587__SBML_DOT*SBML_DOT__peg_._1771 and 1587__SBML_DOT*SBML_DOT__peg_._1775

3. [Acyl-carrier-protein] acetyltransferase
   CoA + H+ + hexadecanoyl-acp <-> Palmitoyl-CoA + ACP  (cytosol)
   Genes: 1587__SBML_DOT*SBML_DOT__peg_._1773

4. Malonyl-CoA:[acyl-carrier-protein] S-malonyltransferase, EC 2.3.1.39, 2.3.1.85, 2.3.1.86
   H+ + Malonyl-CoA + ACP <-> CoA + Malonyl-acyl-carrierprotein-  (cytosol)
   Genes: 1587__SBML_DOT*SBML_DOT__peg_._1773

5. butyryl-[acyl-carrier protein]:malonyl-[acyl-carrier-protein] C-acyltransferase (decarboxylating), EC 2.3.1.179, 2.3.1.180, 2.3.1.41
   Butyryl-ACP + Malonyl-acyl-carrierprotein- -> CO2 + 3-Oxohexanoyl-[acp] + ACP  (cytosol)
   Genes: 1587__SBML_DOT*SBML_DOT__peg_._1771 and 1587__SBML_DOT*SBML_DOT__peg_._1775

6. acetyl-CoA:[acyl-carrier-protein] S-acetyltransferase, EC 2.3.1.179, 2.3.1.180, 2.3.1.38
   Acetyl-CoA + ACP <-> CoA + Acetyl-ACP  (cytosol)
   Genes: 1587__SBML_DOT*SBML_DOT__peg_._1771 and 1587__SBML_DOT*SBML_DOT__peg_._1775

7. Acyl-[acyl-carrier-protein]:malonyl-[acyl-carrier-protein] C-acyltransferase (decarboxylating), EC 2.3.1.179, 2.3.1.180, 2.3.1.41
   Malonyl-acyl-carrierprotein- + Acetyl-ACP -> CO2 + Acetoacetyl-ACP + ACP  (cytosol)
   Genes: 1587__SBML_DOT*SBML_DOT__peg_._1771 and 1587__SBML_DOT*SBML_DOT__peg_._1775

8. hexanoyl-[acyl-carrier protein]:malonyl-[acyl-carrier-protein] C-acyltransferase (decarboxylating), EC 2.3.1.179, 2.3.1.180, 2.3.1.41
   H+ + Hexanoyl-ACP + Malonyl-acyl-carrierprotein- -> CO2 + 3-oxooctanoyl-acp + ACP  (cytosol)
   Genes: 1587__SBML_DOT*SBML_DOT__peg_._1771 and 1587__SBML_DOT*SBML_DOT__peg_._1775

9. Decanoyl-[acyl-carrier protein]:malonyl-[acyl-carrier-protein] C-acyltransferase (decarboxylating), EC 2.3.1.179, 2.3.1.180, 2.3.1.41
   Decanoyl-ACP + Malonyl-acyl-carrierprotein- -> CO2 + 3-oxododecanoyl-acp + ACP  (cytosol)
   Genes: 1587__SBML_DOT*SBML_DOT__peg_._1771 and 1587__SBML_DOT*SBML_DOT__peg_._1775

10. Tetradecanoyl-[acyl-carrier protein]:malonyl-[acyl-carrier-protein] C-acyltransferase (decarboxylating), EC 2.3.1.179, 2.3.1.180, 2.3.1.41
   Myristoyl-ACP + Malonyl-acyl-carrierprotein- -> CO2 + 3-oxohexadecanoyl-acp + ACP  (cytosol)
   Genes: 1587__SBML_DOT*SBML_DOT__peg_._1771 and 1587__SBML_DOT*SBML_DOT__peg_._1775

11. Octanoyl-[acyl-carrier protein]:malonyl-[acyl-carrier-protein] C-acyltransferase (decarboxylating), EC 2.3.1.179, 2.3.1.180, 2.3.1.41
   Octanoyl-ACP + Malonyl-acyl-carrierprotein- -> CO2 + 3-oxodecanoyl-acp + ACP  (cytosol)
   Genes: 1587__SBML_DOT*SBML_DOT__peg_._1771 and 1587__SBML_DOT*SBML_DOT__peg_._1775

12. Decanoyl-[acyl-carrier protein]:malonyl-CoA C-acyltransferase(decarboxylating, oxoacyl- and enoyl-reducing), EC 1.3.1.9, 2.3.1.86
   NADH + 2 H+ + (2E)-Decenoyl-[acp] -> NAD + Decanoyl-ACP  (cytosol)
   Genes: 1587__SBML_DOT*SBML_DOT__peg_._1781

13. Butyryl-[acyl-carrier protein]:malonyl-CoA C-acyltransferase(decarboxylating, oxoacyl- and enoyl-reducing), EC 1.3.1.9, 2.3.1.86
   NADH + 2 H+ + But-2-enoyl-[acyl-carrier protein] -> NAD + Butyryl-ACP  (cytosol)
   Genes: 1587__SBML_DOT*SBML_DOT__peg_._1781

14. rxn07579, EC 1.3.1.-, 1.3.1.9
   NADH + H+ + (2E)-Octadecenoyl-[acp] <-> NAD + Stearoyl-[acyl-carrier protein]  (cytosol)
   Genes: 1587__SBML_DOT*SBML_DOT__peg_._1781

15. Octanoyl-[acyl-carrier protein]:malonyl-CoA C-acyltransferase(decarboxylating, oxoacyl- and enoyl-reducing), EC 1.3.1.9, 2.3.1.86
   NADH + H+ + (2E)-Octenoyl-[acp] -> NAD + Octanoyl-ACP  (cytosol)
   Genes: 1587__SBML_DOT*SBML_DOT__peg_._1781

16. Hexadecanoyl-[acyl-carrier protein]:malonyl-CoA C-acyltransferase(decarboxylating, oxoacyl- and enoyl-reducing), EC 1.3.1.9, 2.3.1.86
   NADH + H+ + (2E)-Hexadecenoyl-[acp] -> NAD + hexadecanoyl-acp  (cytosol)
   Genes: 1587__SBML_DOT*SBML_DOT__peg_._1781

17. Tetradecanoyl-[acyl-carrier protein]:malonyl-CoA C-acyltransferase(decarboxylating, oxoacyl- and enoyl-reducing), EC 1.3.1.9, 2.3.1.86
   NADH + 2 H+ + (2E)-Tetradecenoyl-[acp] -> NAD + Myristoyl-ACP  (cytosol)
   Genes: 1587__SBML_DOT*SBML_DOT__peg_._1781

18. Hexanoyl-[acyl-carrier protein]:malonyl-CoA C-acyltransferase(decarboxylating, oxoacyl- and enoyl-reducing), EC 1.3.1.9, 2.3.1.86
   NADH + H+ + (2E)-Hexenoyl-[acp] -> NAD + Hexanoyl-ACP  (cytosol)
   Genes: 1587__SBML_DOT*SBML_DOT__peg_._1781

Subsystem: Fatty acid biosynthesis